peptidoglycan biosynthesis II (staphylococci) in an organism or community that the file does not name
Subsystem of Generated by homology with MetaCyc database (JunGeng/Microbiota-D3), a genome-scale metabolic model of an organism or community that the file does not name. It holds 4 reactions and 3 genes.

reaction | equation | compartment | EC | gene rule | PMID
UDP-N-acetylmuramoyl-L-alanyl-D-glutamyl-meso-2,6-diaminopimelyl-D-alanyl-D-alanine:di-trans,poly-cis-undecaprenyl phosphate phospho-N-acetylmuramoyl-pentapeptide-transferase | UDP-N-acetyl-alpha-D-muramoyl-L-alanyl-gamma-D-glutamyl-L-lysyl-D-alanyl-D-alanine + di-trans,octa-cis-undecaprenyl phosphate <-> undecaprenyl-diphospho-N-acetylmuramoyl-L-alanyl-gamma-D-glutamyl-L-lysyl- D-alanyl-D-alanine + UMP | system | 2.7.8.13 | WP_002567061.1 | -
UDP-N-acetylglucosamine--N-acetylmuramyl-(pentapeptide) pyrophosphoryl-undecaprenol N-acetylglucosamine transferase | undecaprenyl-diphospho-N-acetylmuramoyl-L-alanyl-gamma-D-glutamyl-L-lysyl- D-alanyl-D-alanine + UDP-N-acetyl-alpha-D-glucosamine -> ditrans,octacis-undecaprenyldiphospho-N-acetyl-(N-acetyl-beta-D-glucosaminyl)muramoyl-L-alanyl-gamma-D-glutamyl-L-lysyl-D-alanyl-D-alanine + H+ + UDP | system | 2.4.1.227 | WP_002577197.1 | -
peptidoglycan glycosyltransferase | 2 ditrans,octacis-undecaprenyldiphospho-N-acetyl-(N-acetylglucosaminyl)muramoyl-L-alanyl-gamma-D-isoglutaminyl-L-lysyl-(glycyl)5-D-alanyl-D-alanine -> a peptidoglycan dimer (S. aureus) + H+ + di-trans,octa-cis-undecaprenyl diphosphate | system | 2.4.1.129 | WP_002577541.1 | -
peptidoglycan DD transpeptidase | 2 a peptidoglycan dimer (S. aureus) -> a peptidoglycan with D,D cross-link (S. aureus) + D-alanine | system | 3.4.16.4 | WP_002577541.1 | -

Genes: WP_002577197.1, WP_002567061.1, WP_002577541.1